1284686.3 (emmamglass/ProbioticsAndWomensHealth): Peptidoglycan biosynthesis
Organism: Anaerococcus lactolyticus S7-1-13
8 reactions and 8 genes.
The model file names no subsystems; reactions are grouped by the subsystem or pathway that their identifiers have in BiGG, VMH, KEGG or MetaCyc, so a group may be only a fragment of its pathway.
The model names genes by KEGG entries, such as byl:A4V09_11710. These are probably homologs, not this organism's own genes.

1. Undecaprenyl-diphosphate phosphohydrolase, EC 3.6.1.27
   Bactoprenyl diphosphate + H2O → Undecaprenylphosphate + Phosphate + 2 H+  (cytosol)
   Genes: byl:A4V09_11710 or apr:Apre_0234

2. Udpmurac(Oyl-L-Ala-D-Gamma-Glu-L-Lys-D-Ala-D-Ala):Undecaprenyl-Phosphate Phospho-N-Acetylmuramoyl-Pentapeptide-Transferase, EC 2.7.8.13
   UDPMurAc(oyl-L-Ala-D-gamma-Glu-L-Lys-D-Ala-D-Ala) + Undecaprenylphosphate ⇌ MurAc(oyl-L-Ala-D-gamma-Glu-L-Lys-D-Ala-D-Ala)-diphospho- undecaprenol + UMP  (cytosol)
   Genes: apr:Apre_1205

3. Udp-N-Acetylmuramoyl-L-Alanyl-Gamma-D-Glutamyl-Meso-2,6-Diaminopimeloyl-D-Alanyl-D-Alanine:Undecaprenyl-Phosphate Phospho-N-Acetylmuramoyl-Pentapeptide-Transferase, EC 2.7.8.13
   Undecaprenylphosphate + UDP-N-acetylmuramoyl-L-alanyl-D-glutamyl-6-carboxy-L-lysyl-D-alanyl- D-alanine ⇌ Undecaprenyl-diphospho-N-acetylmuramoyl-L-alanyl-D-glutamyl-meso-2-6-diaminopimeloyl-D-alanyl-D-alanine + UMP  (cytosol)
   Genes: apr:Apre_1205

4. Udp-N-Acetyl-D-Glucosamine:Undecaprenyl-Diphospho-N-Acetylmuramoyl-L-Alanyl-Gamma-D-Glutamyl-Meso-2,6-Diaminopimeloyl-D-Alanyl-D-Alanine 4-Beta-N-Acetylglucosaminlytransferase, EC 2.4.1.227
   Undecaprenyl-diphospho-N-acetylmuramoyl-L-alanyl-D-glutamyl-meso-2-6-diaminopimeloyl-D-alanyl-D-alanine + UDP-N-acetylglucosamine ⇌ Undecaprenyl-diphospho-N-acetylmuramoyl--N-acetylglucosamine-L-ala-D-glu-meso-2-6-diaminopimeloyl-D-ala-D-ala + UDP  (cytosol)
   Genes: lxy:O159_16300 or apr:Apre_1203

5. Udp-N-Acetyl-D-Glucosamine:N-Acetyl-Alpha-D-Muramyl(Oyl-L-Ala-Gamma-D-Glu-L-Lys-D-Ala-D-Ala)-Diphosphoundecaprenol 4-Beta-N-Acetylglucosaminlytransferase, EC 2.4.1.227
   UDP-N-acetylglucosamine + MurAc(oyl-L-Ala-D-gamma-Glu-L-Lys-D-Ala-D-Ala)-diphospho- undecaprenol ⇌ Undecaprenyl-diphospho-N-acetylmuramoyl-(N-acetylglucosamine)-L-alanyl-gamma-D-glutamyl-L-lysyl-D-alanyl-D-alanine + UDP  (cytosol)
   Genes: lxy:O159_16300 or apr:Apre_1203

6. Udp-N-Acetylmuramoyl-L-Alanyl-D-Glutamyl-L-Lysine:Alanyl-D-Alanine Ligase (Adp-Forming), EC 6.3.2.10
   UDP-N-acetylmuramoyl-L-alanyl-D-glutamyl-L-lysine + ATP + Ala-Ala ⇌ UDP-N-acetylmuramoyl-L-alanyl-D-glutamyl-L-lysyl-D-alanyl-D-alanine + ADP + Phosphate + H+  (cytosol)
   Genes: halk:CUU95_12670 or apr:Apre_0436 or upv:EJN92_15375

7. UDP-N-acetylmuramoyl-L-alanyl-D-glutamate:L-lysine ligase, EC 6.3.2.7
   ATP + L-Lysine + UDP-N-acetylmuramoyl-L-alanyl-D-glutamate → UDP-N-acetylmuramoyl-L-alanyl-gamma-D-glutamyl-L-lysine + ADP + Phosphate + H+  (cytosol)

8. UDP-N-acetylmuramoyl-L-alanyl-D-glutamyl-L-lysine:alanyl-D-alanine, EC 6.3.2.10
   ATP + Ala-Ala + UDP-N-acetylmuramoyl-L-alanyl-gamma-D-glutamyl-L-lysine → UDPMurAc(oyl-L-Ala-D-gamma-Glu-L-Lys-D-Ala-D-Ala) + ADP + Phosphate + H+  (cytosol)

Genes: byl:A4V09_11710, apr:Apre_0234, halk:CUU95_12670, apr:Apre_0436, upv:EJN92_15375, apr:Apre_1205, lxy:O159_16300, apr:Apre_1203